A KEGG organism pathway
Organism: Neisseria meningitidis Z2491 (serogroup A) (Prokaryotes > Bacteria > Betaproteobacteria > Neisseria) (part 5 of 5)
Derived from the reference map by orthology, which does not show that the pathway is active here.

Further reactions:
* dCTP <=> dUTP. dCTP + H2O <=> dUTP + Ammonia (R02325, EC 3.5.4.13). Catalysed by dCTP deaminase: NMA1060.
* dUDP <=> dUMP. ATP + dUMP <=> ADP + dUDP (R02098, EC 2.7.4.9). Catalysed by dTMP kinase: NMA0869.
* L-Serine <=> Dehydroalanine. L-Serine <=> Dehydroalanine + H2O (R00590, EC 4.3.1.17). Catalysed by L-serine dehydratase: NMA0057.
* L-Serine <=> 5,10-Methylenetetrahydromethanopterin. L-Serine + 5,6,7,8-Tetrahydromethanopterin <=> 5,10-Methylenetetrahydromethanopterin + Glycine + H2O (R09099, EC 2.1.2.1). Catalysed by glycine hydroxymethyltransferase: NMA1254.
* N-Acetyl-D-glucosamine <=> N-Acetyl-alpha-D-glucosamine 1-phosphate. N-Acetyl-D-glucosamine + ATP <=> N-Acetyl-alpha-D-glucosamine 1-phosphate + ADP (R08968, EC 2.7.1.162, 2.7.1.-). Catalysed by N-acetylmuramate 1-kinase: NMA2208.
* Chitobiose <=> N-Acetyl-D-glucosamine. Chitobiose + H2O <=> 2 N-Acetyl-D-glucosamine (R00022, EC 3.2.1.52). Catalysed by beta-N-acetylhexosaminidase: NMA0708.
* Uroporphyrinogen I <=> Coproporphyrinogen I. Uroporphyrinogen I <=> Coproporphyrinogen I + 4 CO2 (R04972, EC 4.1.1.37). Catalysed by uroporphyrinogen decarboxylase: NMA0991.
* Hydroxyproline <=> L-1-Pyrroline-3-hydroxy-5-carboxylate. Hydroxyproline + NAD+ <=> L-1-Pyrroline-3-hydroxy-5-carboxylate + NADH + H+ (R03291, EC 1.5.1.2). Catalysed by pyrroline-5-carboxylate reductase: NMA0215.
* Hydroxyproline <=> L-1-Pyrroline-3-hydroxy-5-carboxylate. Hydroxyproline + NADP+ <=> L-1-Pyrroline-3-hydroxy-5-carboxylate + NADPH + H+ (R03293, EC 1.5.1.2). Catalysed by pyrroline-5-carboxylate reductase: NMA0215.
* alpha-D-Ribose 1-phosphate <=> D-Ribose 5-phosphate (R01057, EC 5.4.2.2). Catalysed by phosphomannomutase / phosphoglucomutase: NMA1001.
* UMP <=> UTP. UTP + H2O <=> UMP + Diphosphate (R00662, EC 3.6.1.-). Catalysed by nucleoside triphosphate pyrophosphatase: NMA0802.
* UMP <=> Uridine. UMP + H2O <=> Uridine + Orthophosphate (R00963, EC 3.1.3.5). Catalysed by 5'-nucleotidase: NMA0425; 5'/3'-nucleotidase: NMA1693.
* UMP <=> Uracil. UMP + Diphosphate <=> Uracil + 5-Phospho-alpha-D-ribose 1-diphosphate (R00966, EC 2.4.2.9). Catalysed by uracil phosphoribosyltransferase: NMA0985.
* Thiamin diphosphate <=> Thiamin monophosphate. Thiamin diphosphate + H2O <=> Thiamin monophosphate + Orthophosphate (R00615, EC 3.6.1.-). Catalysed by ribosome biogenesis GTPase / thiamine phosphate phosphatase: NMA2224.
* Thiamin diphosphate <=> Thiamin triphosphate. Thiamin diphosphate + ADP <=> Thiamin triphosphate + AMP (R11319, EC 2.7.4.3). Catalysed by adenylate kinase: NMA1032.
* Inositol 1-phosphate <=> myo-Inositol. Inositol 1-phosphate + H2O <=> myo-Inositol + Orthophosphate (R01185, EC 3.1.3.25). Catalysed by myo-inositol-1(or 4)-monophosphatase: NMA0529, NMA1559.
* 2-Polyprenyl-6-methoxy-1,4-benzoquinone <=> 2-Polyprenyl-3-methyl-6-methoxy-1,4-benzoquinone. 2-Polyprenyl-6-methoxy-1,4-benzoquinone + S-Adenosyl-L-methionine <=> 2-Polyprenyl-3-methyl-6-methoxy-1,4-benzoquinone + S-Adenosyl-L-homocysteine (R08774). Catalysed by demethylmenaquinone methyltransferase / 2-methoxy-6-polyprenyl-1,4-benzoquinol methylase: NMA0956.
* meso-2,6-Diaminoheptanedioate <=> UDP-N-acetylmuramoyl-L-alanyl-gamma-D-glutamyl-meso-2,6-diaminopimelate. ATP + UDP-N-acetylmuramoyl-L-alanyl-D-glutamate + meso-2,6-Diaminoheptanedioate <=> ADP + Orthophosphate + UDP-N-acetylmuramoyl-L-alanyl-gamma-D-glutamyl-meso-2,6-diaminopimelate (R02788, EC 6.3.2.13). Catalysed by UDP-N-acetylmuramoyl-L-alanyl-D-glutamate--2,6-diaminopimelate ligase: NMA2071.
* UDP-N-acetylmuramoyl-L-alanyl-gamma-D-glutamyl-meso-2,6-diaminopimelate <=> UDP-N-acetylmuramoyl-L-alanyl-D-glutamyl-6-carboxy-L-lysyl-D-alanyl-D-alanine. ATP + UDP-N-acetylmuramoyl-L-alanyl-gamma-D-glutamyl-meso-2,6-diaminopimelate + D-Alanyl-D-alanine <=> ADP + Orthophosphate + UDP-N-acetylmuramoyl-L-alanyl-D-glutamyl-6-carboxy-L-lysyl-D-alanyl-D-alanine (R04617, EC 6.3.2.10). Catalysed by UDP-N-acetylmuramoyl-tripeptide--D-alanyl-D-alanine ligase: NMA2068.
* UDP-N-acetylmuramoyl-L-alanyl-D-glutamyl-6-carboxy-L-lysyl-D-alanyl-D-alanine <=> Undecaprenyl-diphospho-N-acetylmuramoyl-L-alanyl-D-glutamyl-meso-2,6-diaminopimeloyl-D-alanyl-D-alanine. UDP-N-acetylmuramoyl-L-alanyl-D-glutamyl-6-carboxy-L-lysyl-D-alanyl-D-alanine + di-trans,poly-cis-Undecaprenyl phosphate <=> UMP + Undecaprenyl-diphospho-N-acetylmuramoyl-L-alanyl-D-glutamyl-meso-2,6-diaminopimeloyl-D-alanyl-D-alanine (R05630, EC 2.7.8.13). Catalysed by phospho-N-acetylmuramoyl-pentapeptide-transferase: NMA2066.
* Undecaprenyl-diphospho-N-acetylmuramoyl-L-alanyl-D-glutamyl-meso-2,6-diaminopimeloyl-D-alanyl-D-alanine <=> Undecaprenyl-diphospho-N-acetylmuramoyl-(N-acetylglucosamine)-L-alanyl-D-glutamyl-meso-2,6-diaminopimeloyl-D-alanyl-D-alanine. Undecaprenyl-diphospho-N-acetylmuramoyl-L-alanyl-D-glutamyl-meso-2,6-diaminopimeloyl-D-alanyl-D-alanine + UDP-N-acetyl-alpha-D-glucosamine <=> Undecaprenyl-diphospho-N-acetylmuramoyl-(N-acetylglucosamine)-L-alanyl-D-glutamyl-meso-2,6-diaminopimeloyl-D-alanyl-D-alanine + UDP (R05032, EC 2.4.1.227). Catalysed by UDP-N-acetylglucosamine--N-acetylmuramyl-(pentapeptide) pyrophosphoryl-undecaprenol N-acetylglucosamine transferase: NMA2062.
* O-Succinyl-L-homoserine <=> 2-Oxobutanoate. O-Succinyl-L-homoserine + H2O <=> 2-Oxobutanoate + Succinate + Ammonia (R00999, EC 2.5.1.48). Catalysed by cystathionine gamma-synthase: NMA1012.
* O-Succinyl-L-homoserine <=> L-Homocysteine. O-Succinyl-L-homoserine + Hydrogen sulfide <=> L-Homocysteine + Succinate (R01288, EC 2.5.1.48, 2.5.1.-). Catalysed by cystathionine gamma-synthase: NMA1012; O-succinylhomoserine sulfhydrylase: NMA1808.
* 3-Hydroxyanthranilate <=> Cinnavalininate. 2 3-Hydroxyanthranilate + 4 Oxygen <=> Cinnavalininate + 2 Superoxide + 2 Hydrogen peroxide + 2 H+ (R02670, EC 1.11.1.6). Catalysed by catalase: NMA0050.
* Nicotinate D-ribonucleotide <=> Nicotinate. Nicotinate D-ribonucleotide + Diphosphate + ADP + Orthophosphate <=> Nicotinate + 5-Phospho-alpha-D-ribose 1-diphosphate + ATP + H2O + H+ (R01724, EC 6.3.4.21). Catalysed by nicotinate phosphoribosyltransferase: NMA1706.
* Nicotinate <=> Nicotinamide. Nicotinamide + H2O <=> Nicotinate + Ammonia (R01268, EC 3.5.1.19). Catalysed by nicotinamidase/pyrazinamidase: NMA0244.
* Nicotinate D-ribonucleotide <=> Nicotinate D-ribonucleoside. Nicotinate D-ribonucleotide + H2O <=> Nicotinate D-ribonucleoside + Orthophosphate (R03346, EC 3.1.3.5). Catalysed by 5'-nucleotidase: NMA0425; 5'/3'-nucleotidase: NMA1693.
* NAD+ <=> NADP+. ATP + NAD+ <=> ADP + NADP+ (R00104, EC 2.7.1.23). Catalysed by NAD+ kinase: NMA1017.
* NAD+ <=> NADP+. NADPH + NAD+ + H+ <=> NADP+ + NADH + H+ (R13176, EC 7.1.1.1). Catalysed by proton-translocating NAD(P)+ transhydrogenase subunit alpha: NMA1177; proton-translocating NAD(P)+ transhydrogenase subunit beta: NMA1175.
* dGDP <=> dGTP. dGTP + Pyruvate <=> dGDP + Phosphoenolpyruvate (R01858, EC 2.7.1.40). Catalysed by pyruvate kinase: NMA0177.
* dGDP <=> dGMP. ATP + dGMP <=> ADP + dGDP (R02090, EC 2.7.4.8). Catalysed by guanylate kinase: NMA1919.
* dCDP <=> dCMP. ATP + dCMP <=> ADP + dCDP (R01665, EC 2.7.4.25). Catalysed by CMP/dCMP kinase: NMA1514.
* L-Alanine <=> D-Alanine (R00401, EC 5.1.1.1). Catalysed by alanine racemase: NMA1906.
* Indole <=> L-Tryptophan. L-Serine + Indole <=> L-Tryptophan + H2O (R00674, EC 4.2.1.20). Catalysed by tryptophan synthase alpha chain: NMA0879; tryptophan synthase beta chain: NMA0904.
* Pyridoxal phosphate <=> Pyridoxamine phosphate. Pyridoxamine phosphate + H2O + Oxygen <=> Pyridoxal phosphate + Ammonia + Hydrogen peroxide (R00277, EC 1.4.3.5). Catalysed by pyridoxamine 5'-phosphate oxidase: NMA1572.
* D-Gluconic acid <=> 6-Phospho-D-gluconate. ATP + D-Gluconic acid <=> ADP + 6-Phospho-D-gluconate (R01737, EC 2.7.1.12). Catalysed by gluconokinase: NMA0412.
* O-Phospho-L-serine <=> L-Cysteine. O-Phospho-L-serine + Hydrogen sulfide <=> L-Cysteine + Orthophosphate (R07274, EC 2.5.1.47). Catalysed by cysteine synthase: NMA0974.
* dTTP <=> dTMP. dTTP + H2O <=> dTMP + Diphosphate (R11323, EC 3.6.1.-). Catalysed by nucleoside triphosphate pyrophosphatase: NMA0802.
* Thymidine <=> dTMP. dTMP + H2O <=> Thymidine + Orthophosphate (R01569, EC 3.1.3.5). Catalysed by 5'-nucleotidase: NMA0425; 5'/3'-nucleotidase: NMA1693.
* 7,8-Diaminononanoate <=> 8-Amino-7-(carboxyamino)nonanoate. 7,8-Diaminononanoate + CO2 <=> 8-Amino-7-(carboxyamino)nonanoate (R12933, EC 6.3.3.3). Catalysed by dethiobiotin synthetase: NMA0943.
* Biotin <=> Biotinyl-5'-AMP. ATP + Biotin <=> Diphosphate + Biotinyl-5'-AMP (R01074, EC 6.3.4.15). Catalysed by biotin---[acetyl-CoA-carboxylase] ligase / type III pantothenate kinase: NMA0357.
* Biotinyl-5'-AMP <=> Holo-[carboxylase]. Biotinyl-5'-AMP + Apo-[carboxylase] <=> AMP + Holo-[carboxylase] (R05145, EC 6.3.4.15). Catalysed by biotin---[acetyl-CoA-carboxylase] ligase / type III pantothenate kinase: NMA0357.
* HCO3- <=> CO2. HCO3- + H+ <=> CO2 + H2O (R10092, EC 4.2.1.1). Catalysed by carbonic anhydrase: NMA0415.
* Maltose <=> D-Glucose. Maltose + Orthophosphate <=> D-Glucose + beta-D-Glucose 1-phosphate (R01555, EC 2.4.1.8). Catalysed by maltose phosphorylase: NMA2098.
* Tetrahydrobiopterin <=> 7,8-Dihydrobiopterin. Tetrahydrobiopterin + NADP+ <=> 7,8-Dihydrobiopterin + NADPH + H+ (R11765, EC 1.5.1.3). Catalysed by dihydrofolate reductase: NMA2179.
* Reduced FMN <=> Prenylated FMNH2. Dimethylallyl phosphate + Reduced FMN <=> Prenylated FMNH2 + Orthophosphate (R11225, EC 2.5.1.129). Catalysed by flavin prenyltransferase: NMA0507.
* S-(Hydroxymethyl)glutathione <=> S-Formylglutathione. S-(Hydroxymethyl)glutathione + NAD+ <=> S-Formylglutathione + NADH + H+ (R06983, EC 1.1.1.284). Catalysed by S-(hydroxymethyl)glutathione dehydrogenase / alcohol dehydrogenase: NMA1518.
* S-Formylglutathione <=> Formate. S-Formylglutathione + H2O <=> Formate + Glutathione (R00527, EC 3.1.2.12). Catalysed by S-formylglutathione hydrolase: NMA1519.
* Molybdoenzyme molybdenum cofactor <=> Guanylyl molybdenum cofactor. Molybdoenzyme molybdenum cofactor + GTP <=> Guanylyl molybdenum cofactor + Diphosphate (R11581, EC 2.7.7.77). Catalysed by molybdenum cofactor guanylyltransferase: NMA1417.
* 5-Oxoproline <=> L-Glutamate. ATP + 5-Oxoproline + 2 H2O <=> ADP + Orthophosphate + L-Glutamate (R00251, EC 3.5.2.9). Catalysed by 5-oxoprolinase (ATP-hydrolysing) subunit A: NMA0030; 5-oxoprolinase (ATP-hydrolysing) subunit B: NMA0028; 5-oxoprolinase (ATP-hydrolysing) subunit C: NMA0029.
* Propanoate <=> Propanoyl phosphate. ATP + Propanoate <=> ADP + Propanoyl phosphate (R01353, EC 2.7.2.1). Catalysed by acetate kinase: NMA1718, NMA2050.
* myo-Inositol 4-phosphate <=> myo-Inositol. myo-Inositol 4-phosphate + H2O <=> myo-Inositol + Orthophosphate (R01186, EC 3.1.3.25). Catalysed by myo-inositol-1(or 4)-monophosphatase: NMA0529, NMA1559.
* 3,4-Dihydroxymandelaldehyde <=> 3,4-Dihydroxyphenylethyleneglycol. 3,4-Dihydroxyphenylethyleneglycol + NAD+ <=> 3,4-Dihydroxymandelaldehyde + NADH + H+ (R04880, EC 1.1.1.1). Catalysed by S-(hydroxymethyl)glutathione dehydrogenase / alcohol dehydrogenase: NMA1518; alcohol dehydrogenase, propanol-preferring: NMA0725.
* L-Glutamate 5-semialdehyde <=> L-Glutamate. L-Glutamate 5-semialdehyde + NAD+ + H2O <=> L-Glutamate + NADH + H+ (R00245, EC 1.2.1.88). Catalysed by RHH-type transcriptional regulator, proline utilization regulon repressor / proline dehydrogenase / delta 1-pyrroline-5-carboxylate dehydrogenase: NMA2084.
* sn-Glycerol 3-phosphate <=> Glycerone phosphate. sn-Glycerol 3-phosphate + NAD+ <=> Glycerone phosphate + NADH + H+ (R00842, EC 1.1.1.94). Catalysed by glycerol-3-phosphate dehydrogenase (NAD(P)+): NMA0375.
* sn-Glycerol 3-phosphate <=> Glycerone phosphate. sn-Glycerol 3-phosphate + NADP+ <=> Glycerone phosphate + NADPH + H+ (R00844, EC 1.1.1.94). Catalysed by glycerol-3-phosphate dehydrogenase (NAD(P)+): NMA0375.
* sn-Glycerol 3-phosphate <=> 1-Acyl-sn-glycerol 3-phosphate. Acyl phosphate + sn-Glycerol 3-phosphate <=> 1-Acyl-sn-glycerol 3-phosphate + Orthophosphate (R12241, EC 2.3.1.275). Catalysed by acyl phosphate:glycerol-3-phosphate acyltransferase: NMA1261.
* 1-Organyl-2-lyso-sn-glycero-3-phosphocholine <=> 1-Radyl-2-acyl-sn-glycero-3-phosphocholine. 1-Radyl-2-acyl-sn-glycero-3-phosphocholine + H2O <=> 1-Organyl-2-lyso-sn-glycero-3-phosphocholine + Carboxylate (R07387, EC 3.1.1.4). Catalysed by phospholipase A1/A2: NMA2021.
* 1,2-Diacyl-sn-glycerol <=> Phosphatidate. ATP + 1,2-Diacyl-sn-glycerol <=> ADP + Phosphatidate (R02240, EC 2.7.1.107). Catalysed by diacylglycerol kinase (ATP): NMA1746.
* CDP-diacylglycerol <=> Phosphatidylglycerophosphate. CDP-diacylglycerol + sn-Glycerol 3-phosphate <=> CMP + Phosphatidylglycerophosphate (R01801, EC 2.7.8.5). Catalysed by CDP-diacylglycerol---glycerol-3-phosphate 3-phosphatidyltransferase: NMA1779.
* Phosphatidylglycerophosphate <=> Phosphatidylglycerol. Phosphatidylglycerophosphate + H2O <=> Phosphatidylglycerol + Orthophosphate (R02029, EC 3.1.3.27). Catalysed by phosphatidylglycerophosphatase A: NMA2102.
* Cardiolipin <=> Phosphatidylglycerol. Phosphatidylglycerol + Phosphatidylethanolamine <=> Cardiolipin + Ethanolamine (R11062, EC 2.7.8.-). Catalysed by cardiolipin synthase C: NMA1646.
* D-Glucose 6-phosphate <=> D-Glucose. ATP + D-Glucose <=> ADP + D-Glucose 6-phosphate (R00299, EC 2.7.1.2). Catalysed by glucokinase: NMA1607.
* D-Glucose 6-phosphate <=> D-Fructose 6-phosphate (R00771, EC 5.3.1.9). Catalysed by glucose-6-phosphate isomerase: NMA1604, NMA2154.
* Glutathione <=> Cys-Gly. Glutathione + H2O <=> Cys-Gly + L-Glutamate (R00494, EC 3.4.19.13). Catalysed by gamma-glutamyltranspeptidase / glutathione hydrolase: NMA1255.
* Cys-Gly <=> Glycine + L-Cysteine. Cys-Gly + H2O <=> L-Cysteine + Glycine (R00899, EC 3.4.11.1, 3.4.11.2). Catalysed by leucyl aminopeptidase: NMA1758; aminopeptidase N: NMA1627.
* Glutathione <=> (5-L-Glutamyl)-L-amino acid. Glutathione + L-Amino acid <=> Cys-Gly + (5-L-Glutamyl)-L-amino acid (R01262, EC 2.3.2.2). Catalysed by gamma-glutamyltranspeptidase / glutathione hydrolase: NMA1255.
* R-S-Glutathione <=> R-S-Cysteinylglycine. R-S-Glutathione + H2O <=> R-S-Cysteinylglycine + L-Glutamate (R03916, EC 2.3.2.2). Catalysed by gamma-glutamyltranspeptidase / glutathione hydrolase: NMA1255.
* R-S-Cysteinylglycine <=> S-Substituted L-cysteine. R-S-Cysteinylglycine + H2O <=> S-Substituted L-cysteine + Glycine (R04951, EC 3.4.11.1, 3.4.11.2). Catalysed by leucyl aminopeptidase: NMA1758; aminopeptidase N: NMA1627.
* Glutathione disulfide <=> Glutathione. Hydrogen peroxide + 2 Glutathione <=> Glutathione disulfide + 2 H2O (R00274, EC 1.11.1.9). Catalysed by glutathione peroxidase: NMA1820.
* Glutathione disulfide <=> Glutathione. 2 Glutathione + ROOH <=> Glutathione disulfide + H2O + ROH (R12578, EC 1.11.1.27). Catalysed by glutathione-dependent peroxiredoxin: NMA1141.
* Nitroalkane <=> Nitrite. Ethylnitronate + Oxygen + Reduced FMN <=> Acetaldehyde + Nitrite + FMN + H2O (R00025, EC 1.13.12.16). Catalysed by nitronate monooxygenase: NMA1666.
* Peptide <=> L-Proline. Peptide + H2O <=> L-Proline + Peptide (R00135, EC 3.4.11.5). Catalysed by proline iminopeptidase: NMA1122.
* 4-Hydroxy-2-oxoglutarate <=> Glyoxylate. 4-Hydroxy-2-oxoglutarate <=> Pyruvate + Glyoxylate (R00470, EC 4.1.3.42). Catalysed by 2-dehydro-3-deoxyphosphogluconate aldolase / (4S)-4-hydroxy-2-oxoglutarate aldolase: NMA1611.
* L-Asparagine <=> L-Aspartate. L-Asparagine + H2O <=> L-Aspartate + Ammonia (R00485, EC 3.5.1.1). Catalysed by L-asparaginase: NMA1947.
* ITP <=> IMP. ITP + H2O <=> IMP + Diphosphate (R00720, EC 3.6.1.66). Catalysed by XTP/dITP diphosphohydrolase: NMA0849.
* ITP <=> IDP. ATP + IDP <=> ADP + ITP (R00722, EC 2.7.4.6). Catalysed by nucleoside-diphosphate kinase: NMA1521.
* Ethanol <=> Acetaldehyde. Ethanol + NAD+ <=> Acetaldehyde + NADH + H+ (R00754, EC 1.1.1.1). Catalysed by S-(hydroxymethyl)glutathione dehydrogenase / alcohol dehydrogenase: NMA1518; alcohol dehydrogenase, propanol-preferring: NMA0725.
* ADP-ribose <=> D-Ribose 5-phosphate. ADP-ribose + H2O <=> AMP + D-Ribose 5-phosphate (R01054, EC 3.6.1.13, 3.6.1.-). Catalysed by ADP-ribose diphosphatase: NMA1263.
* Acyl-[acyl-carrier protein] <=> trans-2,3-Dehydroacyl-[acyl-carrier protein]. Acyl-[acyl-carrier protein] + NADP+ <=> trans-2,3-Dehydroacyl-[acyl-carrier protein] + NADPH + H+ (R01404, EC 1.3.1.10). Catalysed by enoyl-[acyl-carrier protein] reductase I: NMA2152.
* Deoxycytidine <=> dCMP. dCMP + H2O <=> Deoxycytidine + Orthophosphate (R01664, EC 3.1.3.5). Catalysed by 5'-nucleotidase: NMA0425; 5'/3'-nucleotidase: NMA1693.
* Pyridoxal <=> Pyridoxamine. Pyridoxamine + H2O + Oxygen <=> Pyridoxal + Ammonia + Hydrogen peroxide (R01710, EC 1.4.3.5). Catalysed by pyridoxamine 5'-phosphate oxidase: NMA1572.
* Pyridoxal <=> Pyridoxine. Pyridoxine + Oxygen <=> Pyridoxal + Hydrogen peroxide (R01711, EC 1.4.3.5). Catalysed by pyridoxamine 5'-phosphate oxidase: NMA1572.
* (R)-S-Lactoylglutathione <=> (R)-Lactate. (R)-S-Lactoylglutathione + H2O <=> Glutathione + (R)-Lactate (R01736, EC 3.1.2.6). Catalysed by hydroxyacylglutathione hydrolase: NMA0387, NMA0444.
* O-Acetyl-L-homoserine <=> L-Homoserine. Acetyl-CoA + L-Homoserine <=> CoA + O-Acetyl-L-homoserine (R01776, EC 2.3.1.31). Catalysed by homoserine O-acetyltransferase/O-succinyltransferase: NMA1136.
* O-Acetyl-L-homoserine <=> L-Homocysteine. O-Acetyl-L-homoserine + Thiosulfate + Thioredoxin + H+ <=> L-Homocysteine + Sulfite + Thioredoxin disulfide + Acetate (R02026). Catalysed by cystathionine gamma-synthase: NMA1012.
* (S)-Lactaldehyde <=> (S)-Lactate. (S)-Lactaldehyde + NAD+ + H2O <=> (S)-Lactate + NADH + H+ (R01446, EC 1.2.1.22). Catalysed by lactaldehyde dehydrogenase / glycolaldehyde dehydrogenase: NMA0480.
* Arachidonate <=> Phosphatidylcholine. Phosphatidylcholine + H2O <=> 1-Acyl-sn-glycero-3-phosphocholine + Arachidonate (R01317, EC 3.1.1.4). Catalysed by phospholipase A1/A2: NMA2021.
* Nicotinamide-beta-riboside <=> Nicotinamide D-ribonucleotide. Nicotinamide D-ribonucleotide + H2O <=> Nicotinamide-beta-riboside + Orthophosphate (R02323, EC 3.1.3.5). Catalysed by 5'-nucleotidase: NMA0425; 5'/3'-nucleotidase: NMA1693.
* Nicotinamide D-ribonucleotide <=> NAD+. ATP + Nicotinamide D-ribonucleotide <=> Diphosphate + NAD+ (R00137, EC 2.7.7.18). Catalysed by nicotinate-nucleotide adenylyltransferase: NMA0416.
* Nicotinamide D-ribonucleotide <=> Nicotinate D-ribonucleotide. Nicotinamide D-ribonucleotide + H2O <=> Nicotinate D-ribonucleotide + Ammonia (R02322, EC 3.5.1.42). Catalysed by nicotinamide-nucleotide amidase: NMA0289.
* Deoxyuridine <=> dUMP. dUMP + H2O <=> Deoxyuridine + Orthophosphate (R02102, EC 3.1.3.5). Catalysed by 5'-nucleotidase: NMA0425; 5'/3'-nucleotidase: NMA1693.
* (R)-S-Lactoylglutathione <=> Methylglyoxal. (R)-S-Lactoylglutathione <=> Glutathione + Methylglyoxal (R02530, EC 4.4.1.5). Catalysed by lactoylglutathione lyase: NMA2147.
* beta-D-Fructose 6-phosphate <=> alpha-D-Glucose 6-phosphate. alpha-D-Glucose 6-phosphate <=> beta-D-Fructose 6-phosphate (R02740, EC 5.3.1.9). Catalysed by glucose-6-phosphate isomerase: NMA1604, NMA2154.
* 3-Oxoacyl-[acyl-carrier protein] <=> (3R)-3-Hydroxyacyl-[acyl-carrier protein]. (3R)-3-Hydroxyacyl-[acyl-carrier protein] + NADP+ <=> 3-Oxoacyl-[acyl-carrier protein] + NADPH + H+ (R02767, EC 1.1.1.100). Catalysed by 3-oxoacyl-[acyl-carrier protein] reductase: NMA0533.
* (3R)-3-Hydroxyacyl-[acyl-carrier protein] <=> trans-2,3-Dehydroacyl-[acyl-carrier protein]. (3R)-3-Hydroxyacyl-[acyl-carrier protein] <=> trans-2,3-Dehydroacyl-[acyl-carrier protein] + H2O (R10208, EC 4.2.1.59). Catalysed by 3-hydroxyacyl-[acyl-carrier-protein] dehydratase: NMA0088.
* UDP-N-acetylmuramoyl-L-alanine <=> UDP-N-acetylmuramoyl-L-alanyl-D-glutamate. ATP + UDP-N-acetylmuramoyl-L-alanine + D-Glutamate <=> ADP + Orthophosphate + UDP-N-acetylmuramoyl-L-alanyl-D-glutamate (R02783, EC 6.3.2.9). Catalysed by UDP-N-acetylmuramoylalanine--D-glutamate ligase: NMA2064.
* UDP-N-acetylmuramoyl-L-alanyl-gamma-D-glutamyl-L-lysine <=> UDPMurNAc(oyl-L-Ala-D-gamma-Glu-L-Lys-D-Ala-D-Ala). ATP + UDP-N-acetylmuramoyl-L-alanyl-gamma-D-glutamyl-L-lysine + D-Alanyl-D-alanine <=> ADP + Orthophosphate + UDPMurNAc(oyl-L-Ala-D-gamma-Glu-L-Lys-D-Ala-D-Ala) (R04573, EC 6.3.2.10). Catalysed by UDP-N-acetylmuramoyl-tripeptide--D-alanyl-D-alanine ligase: NMA2068.
* UDPMurNAc(oyl-L-Ala-D-gamma-Glu-L-Lys-D-Ala-D-Ala) <=> MurAc(oyl-L-Ala-D-gamma-Glu-L-Lys-D-Ala-D-Ala)-diphospho-undecaprenol. UDPMurNAc(oyl-L-Ala-D-gamma-Glu-L-Lys-D-Ala-D-Ala) + di-trans,poly-cis-Undecaprenyl phosphate <=> UMP + MurAc(oyl-L-Ala-D-gamma-Glu-L-Lys-D-Ala-D-Ala)-diphospho-undecaprenol (R05629, EC 2.7.8.13). Catalysed by phospho-N-acetylmuramoyl-pentapeptide-transferase: NMA2066.
* MurAc(oyl-L-Ala-D-gamma-Glu-L-Lys-D-Ala-D-Ala)-diphospho-undecaprenol <=> Undecaprenyl-diphospho-N-acetylmuramoyl-(N-acetylglucosamine)-L-alanyl-gamma-D-glutamyl-L-lysyl-D-alanyl-D-alanine. MurAc(oyl-L-Ala-D-gamma-Glu-L-Lys-D-Ala-D-Ala)-diphospho-undecaprenol + UDP-N-acetyl-alpha-D-glucosamine <=> Undecaprenyl-diphospho-N-acetylmuramoyl-(N-acetylglucosamine)-L-alanyl-gamma-D-glutamyl-L-lysyl-D-alanyl-D-alanine + UDP (R05662, EC 2.4.1.227). Catalysed by UDP-N-acetylglucosamine--N-acetylmuramyl-(pentapeptide) pyrophosphoryl-undecaprenol N-acetylglucosamine transferase: NMA2062.
* XTP <=> Xanthosine 5'-phosphate. XTP + H2O <=> Xanthosine 5'-phosphate + Diphosphate (R02720, EC 3.6.1.66). Catalysed by XTP/dITP diphosphohydrolase: NMA0849.
* Pantetheine <=> Pantetheine 4'-phosphate. ATP + Pantetheine <=> ADP + Pantetheine 4'-phosphate (R02971, EC 2.7.1.33). Catalysed by biotin---[acetyl-CoA-carboxylase] ligase / type III pantothenate kinase: NMA0357.
* UDP-N-acetylmuramoyl-L-alanine <=> UDP-N-acetylmuramate. ATP + UDP-N-acetylmuramate + L-Alanine <=> ADP + Orthophosphate + UDP-N-acetylmuramoyl-L-alanine (R03193, EC 6.3.2.8). Catalysed by UDP-N-acetylmuramate--alanine ligase: NMA2061.
* O-Acetyl-L-homoserine <=> L-Cystathionine. O-Acetyl-L-homoserine + L-Cysteine <=> L-Cystathionine + Acetate (R03217, EC 2.5.1.48). Catalysed by cystathionine gamma-synthase: NMA1012.
* 3-Hydroxyphenylacetate <=> 3,4-Dihydroxyphenylacetate. 3-Hydroxyphenylacetate + Oxygen + NADH + H+ <=> 3,4-Dihydroxyphenylacetate + NAD+ + H2O (R03299, EC 1.14.14.9). Catalysed by flavin reductase (NADH): NMA0614.
* 3'-AMP <=> Adenosine. 3'-AMP + H2O <=> Adenosine + Orthophosphate (R01562, EC 3.1.3.6). Catalysed by 5'/3'-nucleotidase: NMA1693.
* 3'-UMP <=> Uridine. 3'-UMP + H2O <=> Uridine + Orthophosphate (R01877, EC 3.1.3.6). Catalysed by 5'/3'-nucleotidase: NMA1693.
* Carbamate <=> Carbamoyl phosphate. ATP + Carbamate <=> ADP + Carbamoyl phosphate (R01395, EC 6.3.5.5). Catalysed by carbamoyl-phosphate synthase large subunit: NMA0602; carbamoyl-phosphate synthase small subunit: NMA0608.
* Linoleate <=> Phosphatidylcholine. Phosphatidylcholine + H2O <=> 1-Acyl-sn-glycero-3-phosphocholine + Linoleate (R07064, EC 3.1.1.4). Catalysed by phospholipase A1/A2: NMA2021.
* Glutaminyl-tRNA <=> L-Glutamine. ATP + L-Glutamine + tRNA(Gln) <=> AMP + Diphosphate + Glutaminyl-tRNA (R03652, EC 6.1.1.18). Catalysed by glutaminyl-tRNA synthetase: NMA1748.
* Glutaminyl-tRNA <=> L-Glutamyl-tRNA(Gln). Glutaminyl-tRNA + L-Glutamate + Orthophosphate + ADP <=> L-Glutamyl-tRNA(Gln) + L-Glutamine + ATP + H2O (R03905, EC 6.3.5.7). Catalysed by aspartyl-tRNA(Asn)/glutamyl-tRNA(Gln) amidotransferase subunit A: NMA1568; aspartyl-tRNA(Asn)/glutamyl-tRNA(Gln) amidotransferase subunit B: NMA1570; aspartyl-tRNA(Asn)/glutamyl-tRNA(Gln) amidotransferase subunit C: NMA1567.
* 3'-CMP <=> Cytidine. 3'-CMP + H2O <=> Cytidine + Orthophosphate (R02370, EC 3.1.3.6). Catalysed by 5'/3'-nucleotidase: NMA1693.
* L-Selenocysteine <=> L-Selenocystathionine. O-Phosphorylhomoserine + L-Selenocysteine <=> L-Selenocystathionine + Orthophosphate (R04944, EC 2.5.1.48). Catalysed by cystathionine gamma-synthase: NMA1012.
* Selenohomocysteine <=> L-Selenomethionine. Selenohomocysteine + 5-Methyltetrahydropteroyltri-L-glutamate <=> L-Selenomethionine + Tetrahydropteroyltri-L-glutamate (R09365, EC 2.1.1.14). Catalysed by 5-methyltetrahydropteroyltriglutamate--homocysteine methyltransferase: NMA1140.
* L-Selenomethionine <=> Selenomethionyl-tRNA(Met). ATP + L-Selenomethionine + tRNA(Met) <=> AMP + Diphosphate + Selenomethionyl-tRNA(Met) (R04773, EC 6.1.1.10). Catalysed by methionyl-tRNA synthetase: NMA0275.
* L-Selenocysteine <=> L-Selenocystathionine. O-Succinyl-L-homoserine + L-Selenocysteine <=> L-Selenocystathionine + Succinate (R04946, EC 2.5.1.48). Catalysed by cystathionine gamma-synthase: NMA1012.
* Guanosine 3'-phosphate <=> Guanosine. Guanosine 3'-phosphate + H2O <=> Guanosine + Orthophosphate (R02148, EC 3.1.3.6). Catalysed by 5'/3'-nucleotidase: NMA1693.
* trans-3-Chloroallyl aldehyde <=> trans-3-Chloro-2-propene-1-ol. trans-3-Chloro-2-propene-1-ol + NAD+ <=> trans-3-Chloroallyl aldehyde + NADH + H+ (R05233, EC 1.1.1.1). Catalysed by S-(hydroxymethyl)glutathione dehydrogenase / alcohol dehydrogenase: NMA1518; alcohol dehydrogenase, propanol-preferring: NMA0725.
* cis-3-Chloroallyl aldehyde <=> cis-3-Chloro-2-propene-1-ol. cis-3-Chloro-2-propene-1-ol + NAD+ <=> cis-3-Chloroallyl aldehyde + NADH + H+ (R05234, EC 1.1.1.1). Catalysed by S-(hydroxymethyl)glutathione dehydrogenase / alcohol dehydrogenase: NMA1518; alcohol dehydrogenase, propanol-preferring: NMA0725.
* 1-(1-Alkenyl)-sn-glycero-3-phosphoethanolamine <=> O-1-Alk-1-enyl-2-acyl-sn-glycero-3-phosphoethanolamine. O-1-Alk-1-enyl-2-acyl-sn-glycero-3-phosphoethanolamine + H2O <=> 1-(1-Alkenyl)-sn-glycero-3-phosphoethanolamine + Carboxylate (R07379, EC 3.1.1.4). Catalysed by phospholipase A1/A2: NMA2021.
* FADH2 <=> FAD. FADH2 + NAD+ <=> FAD + NADH + H+ (R09748, EC 1.5.1.36). Catalysed by flavin reductase (NADH): NMA0614.
* Reduced riboflavin <=> Riboflavin. Reduced riboflavin + NAD+ <=> Riboflavin + NADH + H+ (R09750, EC 1.5.1.36). Catalysed by flavin reductase (NADH): NMA0614.
* L-Allothreonine <=> L-2-Amino-3-oxobutanoic acid. L-Allothreonine + NADP+ <=> L-2-Amino-3-oxobutanoic acid + NADPH + H+ (R10851, EC 1.1.1.381). Catalysed by 3-hydroxy acid dehydrogenase / malonic semialdehyde reductase: NMA1120.
* (S)-2-Aminobutanoate <=> 2-Oxobutanoate. (S)-2-Aminobutanoate + 2-Oxoglutarate <=> 2-Oxobutanoate + L-Glutamate (R10991, EC 2.6.1.42). Catalysed by branched-chain amino acid aminotransferase: NMA2151.
* (S)-2-Aminobutanoate <=> gamma-L-Glutamyl-L-2-aminobutyrate. ATP + L-Glutamate + (S)-2-Aminobutanoate <=> ADP + Orthophosphate + gamma-L-Glutamyl-L-2-aminobutyrate (R10993, EC 6.3.2.2). Catalysed by glutamate---cysteine ligase: NMA1449.
* gamma-L-Glutamyl-L-2-aminobutyrate <=> Ophthalmate. ATP + gamma-L-Glutamyl-L-2-aminobutyrate + Glycine <=> ADP + Orthophosphate + Ophthalmate (R10994, EC 6.3.2.3). Catalysed by glutathione synthase: NMA1747.
* H. pylori KDO2-lipid IVA <=> Stearoyl-KDO2-lipid IVA. Octadecanoyl-[acyl-carrier protein] + H. pylori KDO2-lipid IVA <=> Stearoyl-KDO2-lipid IVA + Acyl-carrier protein (R12193, EC 2.3.1.-). Catalysed by Kdo2-lipid IVA lauroyltransferase/acyltransferase: NMA0662, NMA1630.
* Acyl-[acyl-carrier protein] <=> Acyl phosphate. Acyl-[acyl-carrier protein] + Orthophosphate <=> Acyl phosphate + Acyl-carrier protein (R12240, EC 2.3.1.274). Catalysed by phosphate acyltransferase: NMA0542.
* Acyl-[acyl-carrier protein] + Malonyl-[acyl-carrier protein] <=> 3-Oxoacyl-[acyl-carrier protein] + CO2 + Acyl-carrier protein (R02768, EC 2.3.1.179). Catalysed by 3-oxoacyl-[acyl-carrier-protein] synthase II: NMA0044, NMA1957.

Other genes on the map:
* NMA1980: cytochrome c oxidase subunit [K00404; EC 7.1.1.9]
* NMA1979: putative cytochrome oxidase subunit [K00405]
* NMA0383: ubiquinol-cytochrome c reductase iron-sulfur subunit [K00411; EC 7.1.1.8]
* NMA0384: cytochrome [K00412]
* NMA0385: cytochrome C1 precursor [K00413]
* NMA0513: ATP synthase [K02108]
* NMA0515: ATP synthase [K02109]
* NMA0514: ATP synthase [K02110]
* NMA0517: ATP synthase alpha chain [K02111; EC 7.1.2.2, 7.2.2.1]
* NMA0519: ATP synthase beta chain [K02112; EC 7.1.2.2, 7.2.2.1]
* NMA0516: ATP synthase delta chain [K02113]
* NMA0520: ATP synthase epsilon chain [K02114]
* NMA0518: ATP synthase gamma chain [K02115]
* NMA0243: lipopolysaccharide heptosyltransferase I [K02841; EC 2.4.99.23]
* NMA1727: ADP-heptose:LPS heptosyltransferase II [K02843; EC 2.4.99.24]
* NMA2072: penicillin-binding protein 2 [K03587; EC 3.4.16.4]
* NMA2130: monofunctional biosynthetic peptidoglycan transglycosylase [K03814; EC 2.4.99.28]
* NMA0655: penicillin-binding protein 1 [K05366; EC 2.4.99.28, 3.4.16.4]
* NMA1095: putative D-alanyl-D-alanine carboxypeptidase [K07258; EC 3.4.16.4]
* NMA0665: putative peptidase [K07259; EC 3.4.16.4, 3.4.21.-]

Name of this pathway: Metabolic pathways - Neisseria meningitidis Z2491 (serogroup A)
KEGG pathway nma01100

Modules complete in this genome:
* Valine/isoleucine biosynthesis, pyruvate => valine / 2-oxobutanoate => isoleucine (M00019)
* Cysteine biosynthesis, serine => cysteine (M00021)
* Shikimate pathway, phosphoenolpyruvate + erythrose-4P => chorismate (M00022)
* Tryptophan biosynthesis, chorismate => tryptophan (M00023)
* Phenylalanine biosynthesis, chorismate => phenylpyruvate => phenylalanine (M00024)
* Tyrosine biosynthesis, chorismate => HPP => tyrosine (M00025)
* Tetrahydrofolate biosynthesis, GTP => THF (M00126)
* Histidine biosynthesis, PRPP => histidine (M00026)
* Ornithine biosynthesis, glutamate => ornithine (M00028)
* De novo purine biosynthesis, PRPP + glutamine => IMP (M00048)
* Adenine ribonucleotide biosynthesis, IMP => ADP,ATP (M00049)
* Guanine ribonucleotide biosynthesis, IMP => GDP,GTP (M00050)
* De novo pyrimidine biosynthesis, glutamine (+ PRPP) => UMP (M00051)
* Pyrimidine ribonucleotide biosynthesis, UMP => UDP/UTP,CDP/CTP (M00052)
* Deoxyribonucleotide biosynthesis, ADP/GDP/CDP/UDP => dATP/dGTP/dCTP/dUTP (M00053)
* beta-Oxidation, acyl-CoA synthesis (M00086)
* CMP-KDO biosynthesis, ribulose-5P => CMP-KDO (M00063)
* ADP-LDmanHep biosynthesis, sedoheptulose-7P => ADP-LDmanHep (M00064)
* C1-unit interconversion, prokaryotes (M00140)
* NADH:quinone oxidoreductase, prokaryotes (M00144)
* Succinate dehydrogenase, prokaryotes (M00149)
* Citrate cycle, first carbon oxidation, oxaloacetate => 2-oxoglutarate (M00010)
* Citrate cycle, second carbon oxidation, 2-oxoglutarate => oxaloacetate (M00011)
* Glycolysis, core module involving three-carbon compounds (M00002)
* Pentose phosphate pathway (Pentose phosphate cycle) (M00004)
* PRPP biosynthesis, ribose-5P => PRPP (M00005)
* Pentose phosphate pathway, oxidative phase, glucose-6P => ribulose-5P (M00006)
* NAD biosynthesis, aspartate => quinolinate => NAD (M00115)
* Glutathione biosynthesis, glutamate => glutathione (M00118)
* Pentose phosphate pathway, non-oxidative phase, fructose-6P => ribose-5P (M00007)
* Entner-Doudoroff pathway, glucose-6P => glyceraldehyde-3P + pyruvate (M00008)
* Citrate cycle (TCA cycle, Krebs cycle) (M00009)
* Proline biosynthesis, glutamate => proline (M00015)
* Lysine biosynthesis, succinyl-DAP pathway, aspartate => lysine (M00016)
* Threonine biosynthesis, aspartate => homoserine => threonine (M00018)
* Coenzyme A biosynthesis, pantothenate => CoA (M00120)
* Heme biosynthesis, plants and bacteria, glutamate => heme (M00121)
* Biotin biosynthesis, pimeloyl-ACP/CoA => biotin (M00123)
* Cytochrome bc1 complex respiratory unit (M00151)
* UDP-Glc biosynthesis, Glc => UDP-Glc (M00549)
* Glycine cleavage system (M00621)
* Isoleucine biosynthesis, threonine => 2-oxobutanoate => isoleucine (M00570)
* Pimeloyl-ACP biosynthesis, BioC-BioH pathway, malonyl-ACP => pimeloyl-ACP (M00572)
* F-type ATPase, prokaryotes and chloroplasts (M00157)
* Phosphate acetyltransferase-acetate kinase pathway, acetyl-CoA => acetate (M00579)
* Leucine biosynthesis, 2-oxoisovalerate => 2-oxoisocaproate (M00432)
* Fatty acid biosynthesis, initiation (M00082)
* Fatty acid biosynthesis, elongation (M00083)
* Pyruvate oxidation, pyruvate => acetyl-CoA (M00307)
* Phosphatidylethanolamine (PE) biosynthesis, PA => PS => PE (M00093)
* Arginine biosynthesis, ornithine => arginine (M00844)
* Siroheme biosynthesis, glutamyl-tRNA => siroheme (M00846)
* dTDP-L-Rha biosynthesis, Glc-1P => dTDP-L-Rha (M00793)
* Lipoic acid biosynthesis, plants and bacteria, octanoyl-ACP => dihydrolipoyl-E2/H (M00881)
* Pyrimidine deoxyribonucleotide biosynthesis, UDP => dTTP (M00938)
* Proline degradation, proline => glutamate (M00970)
* UDP-GlcNAc biosynthesis, prokaryotes, Fru-6P => UDP-GlcNAc (M00909)
* UDP-MurNAc biosynthesis, Fru-6P => UDP-MurNAc (M00995)
* PreQ1 biosynthesis, GTP => 7-Aminomethyl-7-deazaguanine (M00988)
* UDP-MurNAc biosynthesis, anhMurNAc => UDP-MurNAc (M00996)
* Methylcitrate cycle (M00982)
